Lactobacillus plantarum strain Nizo2757 (Tjmoutinho/Lactobacillus): Starch and sucrose metabolism
Organism: Lactiplantibacillus plantarum
8 reactions and 15 genes.
The model file names no subsystems; reactions are grouped by the subsystem or pathway that their identifiers have in BiGG, VMH, KEGG or MetaCyc, so a group may be only a fragment of its pathway.

reaction | equation | compartment | EC | gene rule | PMID
rxn00695_c: ATP:alpha-D-glucose-1-phosphate adenylyltransferase | ATP + Glucose-1-phosphate ⇌ PPi + ADPglucose | cytosol | 2.7.7.27 | (1590_._211_._peg_._434 or 1590_._211_._peg_._435) and 1590_._211_._peg_._433 | -
rxn01966_c: alpha,alpha-Trehalose:orthophosphate beta-D-glucosyltransferase | Phosphate + TRHL ⇌ D-Glucose + beta-D-Glucose 1-phosphate | cytosol | 2.4.1.64 | (1590_._211_._peg_._2094 or 1590_._211_._peg_._79 or 1590_._211_._peg_._900) and 1590_._211_._peg_._900 | -
rxn01132_c: Maltose:phosphate 1-beta-D-glucosyltransferase | Phosphate + Maltose ⇌ D-Glucose + beta-D-Glucose 1-phosphate | cytosol | 2.4.1.8 | (1590_._211_._peg_._2094 or 1590_._211_._peg_._79 or 1590_._211_._peg_._900) and 1590_._211_._peg_._900 | -
rxn00606_c: alpha,alpha-Trehalose-6-phosphate phosphoglucohydrolase | H2O + Trehalose 6-phosphate ⇌ D-Glucose + D-glucose-6-phosphate | cytosol | 3.2.1.122, 3.2.1.93 | 1590_._211_._peg_._2451 or 1590_._211_._peg_._651 | -
rxn05746_c: Maltodextrin glucosidase (maltotriose) | H2O + Amylotriose ⇌ D-Glucose + Maltose | cytosol | 2.4.1.8, 3.2.1.20 | 1590_._211_._peg_._2082 or 1590_._211_._peg_._2085 or 1590_._211_._peg_._2101 | -
rxn00022_c: maltose glucohydrolase | H2O + Maltose → 2 D-Glucose | cytosol | 3.2.1.20 | (1590_._211_._peg_._2082 or 1590_._211_._peg_._2085 or 1590_._211_._peg_._2101) or 1590_._211_._peg_._2104 | -
rxn01967_c: beta-D-Glucose 1-phosphate 1,6-phosphomutase | beta-D-Glucose 1-phosphate ⇌ beta-D-Glucose 6-phosphate | cytosol | 5.4.2.6 | (1590_._211_._peg_._441 or 1590_._211_._peg_._471) or (1590_._211_._peg_._441 or 1590_._211_._peg_._471) | -
rxn01215_c: 3-phospho-D-glyceroyl-phosphate:alpha-D-glucose-1-phosphate 6-phosphotransferase | H+ + Glucose-1-phosphate + 1,3-Bisphospho-D-glycerate ⇌ 3-Phosphoglycerate + alpha-D-glucose-1,6-biphosphate | cytosol | 2.7.1.106 | 1590_._211_._peg_._228 | -